A KEGG organism pathway
Organism: Tenericutes bacterium MO-XQ (Prokaryotes > Bacteria > Mycoplasmatota > unclassified Tenericutes)
The steps and any description are KEGG's general ones. This genome's genes are matched to them by orthology.

Reactions:
* D-Glucose 1-phosphate <=> D-Glucose 6-phosphate (R08639, EC 5.4.2.2). Catalysed by phosphoglucomutase: BK010_05135.
* 1D-myo-Inositol 3-phosphate => myo-Inositol. 1D-myo-Inositol 3-phosphate + H2O <=> myo-Inositol + Orthophosphate (R01187, EC 3.1.3.25). Catalysed by myo-inositol-1(or 4)-monophosphatase: BK010_04880.
* D-Glucose => D-Glucose 6-phosphate. ATP + D-Glucose <=> ADP + D-Glucose 6-phosphate (R00299, EC 2.7.1.2). Catalysed by glucokinase: BK010_01185.

Name of this pathway: Streptomycin biosynthesis - Tenericutes bacterium MO-XQ
KEGG pathway tbm00521
Class: Metabolism > Biosynthesis of other secondary metabolites
